Cardiolipin Biosynthesis CL(i-13:0/i-16:0/18:0/24:0) (PW602632)

Organism: Bos taurus
Category: Metabolic
Propagated by homology from PW459313

Description
Cardiolipin (CL) is an important component of the inner mitochondrial membrane where it constitutes about 20% of the total lipid composition. It is essential for the optimal function of numerous enzymes that are involved in mitochondrial energy metabolism (Wikipedia). Cardiolipin biosynthesis occurs mainly in the mitochondria, but there also exists an alternative synthesis route for CDP-diacylglycerol that takes place in the endoplasmic reticulum. This second route may supplement this pathway. All membrane-localized enzymes are coloured dark green in the image. First, dihydroxyacetone phosphate (or glycerone phosphate) from glycolysis is used by the cytosolic enzyme glycerol-3-phosphate dehydrogenase [NAD(+)] to synthesize sn-glycerol 3-phosphate. Second, the mitochondrial outer membrane enzyme glycerol-3-phosphate acyltransferase esterifies an acyl-group to the sn-1 position of sn-glycerol 3-phosphate to form 1-acyl-sn-glycerol 3-phosphate (lysophosphatidic acid or LPA). Third, the enzyme 1-acyl-sn-glycerol-3-phosphate acyltransferase converts LPA into phosphatidic acid (PA or 1,2-diacyl-sn-glycerol 3-phosphate) by esterifying an acyl-group to the sn-2 position of the glycerol backbone. PA is then transferred to the inner mitochondrial membrane to continue cardiolipin synthesis. Fourth, magnesium-dependent phosphatidate cytidylyltransferase catalyzes the conversion of PA into CDP-diacylglycerol. Fifth, CDP-diacylglycerol--glycerol-3-phosphate 3-phosphatidyltransferase synthesizes phosphatidylglycerophosphate (PGP). Sixth, phosphatidylglycerophosphatase and protein-tyrosine phosphatase dephosphorylates PGP to form phosphatidylglycerol (PG). Last, cardiolipin synthase catalyzes the synthesis of cardiolipin by transferring a phosphatidyl group from a second CDP-diacylglycerol to PG. It requires a divalent metal cation cofactor.

Reactions among these elements
1. Dihydroxyacetone phosphate + NADH => Glycerol 3-phosphate + NAD; catalysed by Glycerol-3-phosphate dehydrogenase [NAD(+)], cytoplasmic (GPD1)
2. Isotridecanoyl-CoA + Glycerol 3-phosphate => Coenzyme A + LysoPA(i-13:0/0:0); catalysed by Glycerol-3-phosphate acyltransferase
3. LysoPA(i-13:0/0:0) + Isohexadecanoyl-CoA => PA(i-13:0/i-16:0) + Coenzyme A; catalysed by 1-Acyl-sn-glycerol-3-phosphate acyltransferase epsilon
4. Cytidine triphosphate + PA(i-13:0/i-16:0) => Pyrophosphate + CDP-DG(i-13:0/i-16:0); catalysed by Phosphatidate cytidylyltransferase 2
5. CDP-DG(i-13:0/i-16:0) + Glycerol 3-phosphate => PGP(i-13:0/i-16:0) + Cytidine monophosphate; catalysed by CDP-diacylglycerol--glycerol-3-phosphate 3-phosphatidyltransferase, mitochondrial

Proteins
Glycerol-3-phosphate dehydrogenase [NAD(+)], cytoplasmic (GPD1, Q5EA88); Glycerol-3-phosphate dehydrogenase [NAD(+)], cytoplasmic (GPD1, Q2HJE6); Phosphatidate cytidylyltransferase 2 (CDS2, A0JNC1); CDP-diacylglycerol--glycerol-3-phosphate 3-phosphatidyltransferase, mitochondrial (PGS1, Q2KJ28); Glycerol-3-phosphate acyltransferase; 1-Acyl-sn-glycerol-3-phosphate acyltransferase epsilon; Phosphatidylglycerophosphatase and protein-tyrosine phosphatase 1; Cardiolipin synthase

Genes in the diagram
GPAM, AGPAT4, PTPMT1, CRLS1

Metabolites
CDP-DG(18:0/24:0); CDP-DG(i-13:0/i-16:0); Coenzyme A; Cytidine monophosphate; Cytidine triphosphate; Dihydroxyacetone phosphate; Glycerol 3-phosphate; Hydrogen Ion; Isohexadecanoyl-CoA; Isotridecanoyl-CoA; LysoPA(i-13:0/0:0); NAD; NADH; PA(i-13:0/i-16:0); PG(16:0/16:0); PGP(i-13:0/i-16:0); Phosphate; Pyrophosphate; Water